AGORA2 Escherichia coli KTE166: Purine catabolism
Organism: Escherichia coli KTE166
17 reactions and 22 genes.

1. 5aizc decarboxylase, EC 4.1.1.21
   5-amino-1-(5-phospho-D-ribosyl)imidazole-4-carboxylate + H+ → 5-amino-1-(5-phospho-D-ribosyl)imidazole + CO2  (cytosol)
   Genes: (WKI_RS19510 and WKI_RS19505) or WKI_RS19510 or WKI_RS19505

2. 5-Hydroxyisourate amidohydrolase
   5-Hydroxyisourate + H2O ⇌ 5-Hydroxy-2-oxo-4-ureido-2,5-dihydro-1H-imidazole-5-carboxylate + H+  (cytosol)
   Genes: WP_000126556.1 or WKI_RS16685

3. Adenosine Deaminase, EC 3.5.4.4
   Adenosine + H2O + H+ → Inosine + Ammonium  (cytosol)
   Genes: WKI_RS13785 or WP_000567478.1

4. Purine-Nucleoside Phosphorylase (Inosine), EC 2.4.2.1, 2.4.2.15
   Inosine + phosphate ⇌ Hypoxanthine + alpha-D-Ribose 1-phosphate  (cytosol)
   Genes: WKI_RS21885 or WP_000224877.1

5. Purine-Nucleoside Phosphorylase (Deoxyinosine), EC 2.4.2.1, 2.4.2.4
   Deoxyinosine + phosphate ⇌ 2-Deoxy-D-ribose 1-phosphate + Hypoxanthine  (cytosol)
   Genes: WKI_RS21885 or WP_000224877.1

6. Purine-Nucleoside Phosphorylase (Deoxyadenosine), EC 2.4.2.1
   2-deoxyadenosine + phosphate ⇌ 2-Deoxy-D-ribose 1-phosphate + Adenine  (cytosol)
   Genes: WKI_RS21885 or WP_000224877.1

7. Purine-Nucleoside Phosphorylase (Deoxyguanosine), EC 2.4.2.1, 2.4.2.4
   Deoxyguanosine + phosphate ⇌ 2-Deoxy-D-ribose 1-phosphate + Guanine  (cytosol)
   Genes: WKI_RS21885 or WP_000224877.1

8. Guanine Deaminase, EC 3.5.4.3
   Guanine + H2O + H+ → Ammonium + Xanthine  (cytosol)
   Genes: (WP_001299798.1 or WKI_RS07835) or (WKI_RS13785 or WP_000567478.1)

9. Xanthine phosphoribosyltransferase, reversible, EC 2.4.2.22, 2.4.2.8
   Diphosphate + Xanthosine 5-phosphate ⇌ 5-Phospho-alpha-D-ribose 1-diphosphate + Xanthine  (cytosol)
   Genes: WKI_RS21220 or WKI_RS20615 or WP_001291992.1

10. Xanthine:NAD+ Oxidoreductase, EC 1.17.1.4
   H2O + NAD+ + Xanthine → H+ + NADH + Urate  (cytosol)
   Genes: WKI_RS20565 or (WKI_RS07910 and WKI_RS07915 and WKI_RS07920)

11. Purine-Nucleoside Phosphorylase (Guanosine), EC 2.4.2.1, 2.4.2.15
   Guanosine + phosphate ⇌ Guanine + alpha-D-Ribose 1-phosphate  (cytosol)
   Genes: WKI_RS21885 or WP_000224877.1

12. Purine nucleoside:orthophosphate ribosyltransferase
   Nebularine + phosphate ⇌ Purine + alpha-D-Ribose 1-phosphate  (cytosol)
   Genes: WP_000224877.1

13. adenosine hydrolase, EC 3.2.2.8
   Adenosine + H2O → Adenine + D-ribose  (cytosol)
   Genes: WKI_RS11180 or WKI_RS21675

14. allantoinase, EC 3.5.2.5
   Allantoin + H2O → allantoate + H+  (cytosol)
   Genes: WKI_RS19560

15. 5-Nucleotidase (IMP), EC 3.1.3.5, 3.1.3.99
   H2O + IMP → Inosine + phosphate  (cytosol)
   Genes: WKI_RS19685

16. ureidoglycolate dehydrogenase, EC 1.1.1.154
   NAD+ + (-)-Ureidoglycolate → H+ + NADH + Oxalureate  (cytosol)
   Genes: WKI_RS19535 or WKI_RS19535

17. (S)-urdglyc[c]:nad[c]P+ oxidoreductase, EC 1.1.1.154
   NADP+ + (-)-Ureidoglycolate ⇌ H+ + NADPH + Oxalureate  (cytosol)
   Genes: WKI_RS19535 or WKI_RS19535

Genes: WKI_RS19510, WKI_RS19505, WP_000126556.1, WKI_RS16685, WKI_RS13785, WP_000567478.1, WKI_RS11180, WKI_RS21675, WKI_RS19560, WP_001299798.1, WKI_RS07835, WKI_RS19685, WP_000224877.1, WKI_RS21885, WKI_RS19535, WKI_RS21220, WKI_RS20615, WP_001291992.1, WKI_RS20565, WKI_RS07910, WKI_RS07915, WKI_RS07920